One subsystem of SRR9220006.asm1 (Gibbons-Lab/2021_microbiome_course_data), a genome-scale metabolic model of an organism or community that the file does not name: 12 reactions and 2 genes.
The model file names no subsystems; reactions are grouped by the subsystem or pathway that their identifiers have in BiGG, VMH, KEGG or MetaCyc, so a group may be only a fragment of its pathway.

1. CHOLINE-SULFATASE-RXN, EC 3.1.6.6
   Choline sulfate + H2O => Choline + H+ + Sulfate  (cytosol)

2. Creatinase
   Creatine cytosol + H2O => Sarcosine + Urea  (cytosol)

3. Dimethylglycine dehydrogenase
   N,N-Dimethylglycine + H2O + NAD+ <=> Formaldehyde + H+ + NADH + Sarcosine  (cytosol)

4. Sarcosine oxidase  tetrahydrofolate dependent
   O2 + Sarcosine + 5,6,7,8-Tetrahydrofolate => Glycine + Hydrogen peroxide + 5,10-Methylenetetrahydrofolate  (cytosol)

5. Carnitine 3 dehydrogenase
   L-Carnitine + NAD+ => 3 dehydrocarnitine + H+ + NADH  (cytosol)

6. 3 oxoacid CoA transferase  Succinyl CoA dehydrocarnitine
   3 dehydrocarnitine + Succinyl-CoA => 3 dehydrocarnitine coenzyme A + Succinate  (cytosol)

7. Glycine betaine CoA C acetyltransferase
   CoA + 3 dehydrocarnitine coenzyme A <=> Acetyl-CoA + Glycine betaine coenzyme A  (cytosol)

8. Glycine betaine CoA thioesterase
   Glycine betaine coenzyme A + H2O => CoA + Glycine betaine + H+  (cytosol)

9. Glycine betaine demethylase
   Glycine betaine + H2O + O2 => N,N-Dimethylglycine + Formaldehyde + Hydrogen peroxide  (cytosol)
   Genes: k141_6_55

10. Creatinine iminohydrolase
   Creatinine + H2O + H+ => N Methylhydantoin + Ammonium  (cytosol)
   Genes: k141_27_118

11. N methylhydantoinase  ATP hydrolysing
   ATP + 2 H2O + N Methylhydantoin => N Carbamoylsarcosine + ADP + 2 H+ + Phosphate  (cytosol)

12. N carbamoylsarcosine amidohydrolase
   N Carbamoylsarcosine + H2O + 2 H+ => CO2 + Ammonium + Sarcosine  (cytosol)

Subsystem: Alternate Carbon and Nitrogen source, Amines and Polyamines Metabolism